Generated by homology with MetaCyc database (JunGeng/Microbiota-D3): 3,6-anhydro-alpha-L-galactopyranose degradation
Organism: Edwardsiella tarda
3 reactions and 3 genes.

1. 2-keto-3-deoxygluconate kinase;2-dehydro-3-deoxygluconokinase;2-keto-3-deoxy-gluconate kinase;2-dehydro-3-deoxy-D-gluconate kinase;2-dehydro-3-deoxygluconate kinase, EC 2.7.1.178, 2.7.1.45
   2-dehydro-3-deoxy-D-gluconate + ATP → 2-dehydro-3-deoxy-D-gluconate 6-phosphate + ADP + H+  (system)
   Genes: kdgK

2. 2-dehydro-3-deoxy-D-gluconate-6-phosphate aldolase;2-keto-3-deoxygluconate 6-phosphate aldolase;2-dehydro-3-deoxy-phosphogluconate aldolase;2-dehydro-3-deoxy-D-gluconate-6-phosphate D-glyceraldehyde-3-phosphate-lyase (pyruvate-forming), EC 4.1.2.55, 4.1.2.14
   2-dehydro-3-deoxy-D-gluconate 6-phosphate → D-glyceraldehyde 3-phosphate + pyruvate  (system)
   Genes: K8O98_RS08725

3. 2,5-didehydro-3-deoxy-L-galactonate 5-reductase;2-dehydro-3-deoxy-D-gluconate 5-dehydrogenase;2-keto-3-deoxy-D-gluconate dehydrogenase, EC 1.1.1.127
   2-dehydro-3-deoxy-D-gluconate + NAD+ ⇌ 3-deoxy-D-glycero-2,5-hexodiulosonate + NADH + H+  (system)
   Genes: kduD